One subsystem of AGORA2 Streptococcus agalactiae CCUG 49086, a genome-scale metabolic model of Streptococcus agalactiae CCUG 49086, version 2.01: 12 reactions and 13 genes.

1. ATP:2-deoxy-5-hydroxymethylcytidine-5-diphosphate phosphotransferase
   2-Deoxy-5-hydroxymethylcytidine-5-diphosphate + ATP <-> 2-Deoxy-5-hydroxymethylcytidine-5-triphosphate + ADP  (cytosol)
   Genes: WP_000438312.1

2. dCMP deaminase irreversible
   dCMP + Water + proton -> dUMP + Ammonium  (cytosol)
   Genes: SAG0078_RS114155

3. 5-Nucleotidase (dUMP), EC 3.1.3.5, 3.1.3.89
   dUMP + Water -> Deoxyuridine + hydrogenphosphate  (cytosol)
   Genes: SAG0078_RS112025

4. dCTP aminohydrolase (dUMP-forming)
   dCTP + 2 Water -> dUMP + Ammonium + Diphosphate  (cytosol)
   Genes: WP_000526762.1 or SAG0078_RS116695

5. DUTP Diphosphatase, EC 3.6.1.-, 3.6.1.23, 3.6.1.9
   dUTP + Water -> dUMP + proton + Diphosphate  (cytosol)
   Genes: (SAG0078_RS113050 or QOR44_RS00815) or (SAG0078_RS120965 or WP_000905327.1)

6. 5-Nucleotidase (UMP), EC 3.1.3.5
   Water + UMP -> hydrogenphosphate + Uridine  (cytosol)
   Genes: SAG0078_RS112025

7. Pyrimidine-Nucleoside Phosphorylase (Uracil), EC 2.4.2.2, 2.4.2.3
   hydrogenphosphate + Uridine <-> alpha-D-Ribose 1-phosphate + uracil  (cytosol)
   Genes: SAG0078_RS111815 or SAG0078_RS120470 or udp

8. 5-Nucleotidase (dCMP), EC 3.1.3.5, 3.1.3.89
   dCMP + Water -> Deoxycytidine + hydrogenphosphate  (cytosol)
   Genes: SAG0078_RS112025

9. Deoxycytidine Deaminase, EC 3.5.4.5
   Deoxycytidine + Water + proton -> Deoxyuridine + Ammonium  (cytosol)
   Genes: (SAG0078_RS116695 or WP_000526762.1) or SAG0078_RS118995

10. 5-Nucleotidase (CMP), EC 3.1.3.5, 3.1.3.91
   CMP + Water -> Cytidine + hydrogenphosphate  (cytosol)
   Genes: SAG0078_RS112025

11. Cytidine Deaminase, EC 3.5.4.5
   Cytidine + Water + proton -> Ammonium + Uridine  (cytosol)
   Genes: (WP_000526762.1 or SAG0078_RS116695) or SAG0078_RS118995

12. 5-Nucleotidase (dTMP), EC 3.1.3.35, 3.1.3.5, 3.1.3.89
   dTMP + Water -> hydrogenphosphate + Thymidine  (cytosol)
   Genes: SAG0078_RS112025

Genes: WP_000438312.1, WP_000526762.1, SAG0078_RS116695, SAG0078_RS118995, SAG0078_RS114155, SAG0078_RS113050, QOR44_RS00815, SAG0078_RS120965, WP_000905327.1, SAG0078_RS112025, SAG0078_RS111815, SAG0078_RS120470, udp

Subsystem: Pyrimidine catabolism